Nitrogen metabolism in an organism or community that the file does not name
Subsystem of P3_A8 (Mvgnu/glyclact), a genome-scale metabolic model of an organism or community that the file does not name. It holds 20 reactions and 11 genes.
The model file names no subsystems; reactions are grouped by the subsystem or pathway that their identifiers have in BiGG, VMH, KEGG or MetaCyc, so a group may be only a fragment of its pathway.

1. 4-(2-Aminoethyl)-1,2-benzenediol:oxygen oxidoreductase(deaminating)(flavin-containing), EC 1.4.3.21, 1.4.3.4, 1.4.9.2, 1.4.99.4
   Dopamine + H2O + O2 → 3,4-Dihydroxyphenylacetaldehyde + Hydrogen peroxide + Ammonium  (periplasm)
   Genes: LAMEPOGC_01530

2. Agmatine deaminase, EC 3.5.3.12
   Agmatine + H2O → N-Carbamoylputrescine + Ammonium  (cytosol)

3. N-carbamoylputrescine amidohydrolase
   N-Carbamoylputrescine + 2 H2O + H+ → Bicarbonate + Ammonium + Putrescine  (cytosol)
   Genes: LAMEPOGC_03777

4. Urea carboxylase, EC 6.3.4.6
   ATP + Bicarbonate + Urea ⇌ ADP + Allophanate + H+ + Phosphate  (cytosol)
   Genes: LAMEPOGC_04902

5. Allophanate hydrolase, EC 3.5.1.54
   Allophanate + H2O + 3 H+ → 2 CO2 + 2 Ammonium  (cytosol)
   Genes: LAMEPOGC_04902 or LAMEPOGC_04903 or (LAMEPOGC_04902 and LAMEPOGC_04903)

6. Allantoinase, EC 3.5.2.5
   Allantoin + H2O → Allantoate + H+  (cytosol)
   Genes: LAMEPOGC_01129

7. Allantoate amidinohydrolase
   Allantoate + H2O + 2 H+ → CO2 + Ammonium + S-ureidoglycine  (cytosol)
   Genes: LAMEPOGC_01130

8. Ureidoglycine aminohydrolase
   H2O + S-ureidoglycine → Ammonium + (-)-Ureidoglycolate  (cytosol)

9. Ureidoglycolate hydrolase, EC 3.5.1.116, 3.5.3.19
   H2O + 2 H+ + (-)-Ureidoglycolate → CO2 + Glyoxylate + 2 Ammonium  (cytosol)
   Genes: LAMEPOGC_01131

10. ANDO1
   Anthranilate + NADH + O2 + 2 H+ → Catechol + CO2 + NAD+ + Ammonia  (cytosol)

11. NADH:flavorubredoxin oxidoreductase, EC 1.7.1.14
   H+ + NADH + 2 Nitric oxide → H2O + Nitrous oxide + NAD+  (cytosol)

12. Nitrous oxide reductase (nadh), EC 1.7.99.6
   H+ + Nitrous oxide + NADH → H2O + Nitrogen + NAD+  (cytosol)
   Genes: LAMEPOGC_04080

13. Nitrate reductase (Ubiquinol-8)
   Nitrate [periplasm] + Ubiquinol-8 [cytosol] → H2O [periplasm] + Nitrite [periplasm] + Ubiquinone-8 [cytosol]

14. Nitric oxide dioxygenase, EC 1.14.12.17
   NADH + 2 Nitric oxide + 2 O2 → H+ + NAD+ + 2 Nitrate  (cytosol)
   Genes: LAMEPOGC_00682

15. Nitric oxide dioxygenase, EC 1.14.12.17
   NADPH + 2 Nitric oxide + 2 O2 → H+ + NADP+ + 2 Nitrate  (cytosol)
   Genes: LAMEPOGC_00682

16. Nitrite Reductase (NADPH), EC 1.7.1.4
   5 H+ + 3 NADPH + Nitrite → 2 H2O + 3 NADP+ + Ammonium  (cytosol)
   Genes: LAMEPOGC_01289 or (LAMEPOGC_01289 and LAMEPOGC_02305)

17. Nitrite reductase (NADH)
   4 H+ + 3 NADH + Nitrite → H2O + 3 NAD+ + Ammonium hydroxide  (cytosol)
   Genes: LAMEPOGC_01289 or (LAMEPOGC_01289 and LAMEPOGC_02305)

18. Nitrite reductase (NADPH), EC 1.7.1.4
   4 H+ + 3 NADPH + Nitrite → H2O + 3 NADP+ + Ammonium hydroxide  (cytosol)
   Genes: LAMEPOGC_01289 or (LAMEPOGC_01289 and LAMEPOGC_02305)

19. Phenethylamine oxidase, EC 1.4.3.21, 1.4.3.22, 1.4.3.4, 1.4.3.6
   H2O + O2 + Phenethylamine → Hydrogen peroxide + Ammonium + Phenylacetaldehyde  (periplasm)
   Genes: LAMEPOGC_01530

20. Tyramine:oxygen oxidoreductase(deaminating)(flavin-containing) (periplasm), EC 1.4.3.21, 1.4.3.22, 1.4.3.4, 1.4.9.2, 1.4.99.4
   H2O + O2 + Tyramine → 4-Hydroxyphenylacetaldehyde + Hydrogen peroxide + Ammonium  (periplasm)
   Genes: LAMEPOGC_01530